Exchange and demand reactions in an organism or community that the file does not name
Subsystem of carveme_model (zimmmermann-kogadeeva-group/GEMsembler), a genome-scale metabolic model of an organism or community that the file does not name. It holds 193 reactions.

Boundary reactions, cytosol, leaves the system: Lipoate (protein bound).
Boundary reactions, extracellular space, both ways: (R)-Propane-1,2-diol; 2-Aminoethylphosphonate; 2 Hydroxymethyl phenol; 2 methyl butanoic acid; 2 methylpropanoic acid; 2-Phosphoglycolate; 3 CMP; 3 methylbutanoic acid; 3 UMP; 4-Aminobutanoate; 4-Amino-5-hydroxymethyl-2-methylpyrimidine; 4-Hydroxy-benzyl alcohol; 5-Methylthio-D-ribose; L Arabinitol; L Arabinitol; Acetaldehyde; N-Acetyl-D-glucosamine; N-Acetyl-D-mannosamine; N-Acetylmuramate; R Acetoin; 2-Oxoglutarate; Beta-Alanine; Ala L asp L; Ala L glu L; Ala-L-Thr-L; D-Alanine; L-Alanine; Ala-Gln; Ala-His; Ala-Leu; L-alanylglycine; N-Acetyl-D-glucosamine(anhydrous)N-Acetylmuramic acid; L-Arabinose; Arbutin; L-Arginine; L-Asparagine; Arsenite; Arsenate; L-Aspartate; Biotin; Benzoate; Calcium; Cellulose (n=6 repeating units); Cellobiose; Cys Gly; Choline; Choline sulfate; Citrate; Chloride; CO2; Co2+; Cytosine; Copper; Cu+; L-Cysteine; Cytidine; 2,3-dihydroxybenzoate; Dextrin; 4,5-dihydroxy-2,3-pentanedione; Deoxyribose; Fe2+; Iron (Fe3+); Ferrypyoverdine P putida KT2440 specific; Folate; D-Fructose; Fumarate; Sn-Glycero-3-phosphocholine; Sn-Glycero-3-phosphoethanolamine; Glycerophosphoglycerol; Sn-Glycero-3-phospho-1-inositol; Glycerophosphoserine; Beta D-Galactose; D-Galactose; Galactitol; D-Glucosamine; Glycolaldehyde; D-Glucose; Alpha D-glucose; D Gluconate; D-Gluconate; D-Glucuronate; L-Glutamine; L-Glutamate; Gly asn L; Gly asp L; Gly-Cys; Glycine; Gly-Gln; Gly glu L; Gly-Leu; Gly-Met; Gly-Phe; Gly pro L C7H12N2O3; Gly-Tyr; D-Glyceraldehyde; Glycine betaine; Glycerol 3-phosphate; Glycerol; Glycine-glycine-glutamine tripeptide; Reduced glutathione; Guanine; H2O; Hydrogen sulfide; H+; L-Histidine; Hydroquinone; Hypoxanthine; L-Isoleucine; Myo-Inositol; Iron bound extracellular staphyloferrin A; Iron bound extracellular staphyloferrin B; Potassium; D-Lactate; Lactose; L-Leucine; Lipoate; L-Lysine; Lysine-glutamine-glycine tripeptide; L-Lyxose; Alpha Methyl D glucoside; L-Malate; Maltose; Maltoheptaose; Maltohexaose; Maltotriose; 2(alpha-D-Mannosyl-6-phosphate)-D-glycerate; D-Mannose; Beta Methylglucoside; Methanol; Met L ala L C8H16N2O3S; D-Methionine; L-Methionine; L methionine R oxide; L Methionine S oxide; L-methionine-R-sulfoxide; L-Methionine Sulfoxide; Magnesium; S-Methyl-L-methionine; Manganese; D-Mannitol; Molybdate; Methanesulfonate; Nicotinate; Ammonium; NMN; Nitrite; Nitrate; O2; Ornithine; Phenylethyl alcohol.
Boundary reactions, extracellular space, both ways: L-Phenylalanine; Phosphate; (R)-Pantothenate; Propanoyl phosphate; Diphosphate; L-Proline; Proline-histidine-glutamine tripeptide; Putrescine; Pyoverdine P putida specific; Raffinose; D-Ribose; Riboflavin C17H20N4O6; L-Rhamnose; Salicin; D-Sorbitol; D-Serine; L-Serine; Serine-glutamine-glycine tripeptide; Sulfite; Sulfate; Spermidine; Staphyloferrin A; Staphyloferrin B; Succinate; Sucrose; L-tartrate; Tetrathionate; Thiamin; L-Threonine; Thymine; Thymidine; Trehalose; L-Tryptophan; Thiosulfate; L-Tyrosine; Uracil; Urate; Urea; L-Valine; Xanthine; D-Xylose; Zinc.